Pathway: Metabolic pathways - Oryza brachyantha (malo sina) (part 5 of 13)
KEGG pathway obr01100
Organism: Oryza brachyantha (malo sina) (Eukaryotes > Plants > Monocots > Grass family)
Genes are placed on KEGG's reference pathway by orthology. The organism may not use every step.

## Molybdenum cofactor biosynthesis, GTP => molybdenum cofactor (module M00880, complete in this genome)
3) Precursor Z <=> Molybdopterin. Precursor Z + 2 Thiocarboxy-[sulfur-carrier protein] <=> Molybdopterin + 2 Sulfur-carrier protein (R09395, EC 2.8.1.12). Catalysed by molybdopterin synthase catalytic subunit: 102702027.
4) Molybdopterin <=> Adenylated molybdopterin. ATP + Molybdopterin <=> Diphosphate + Adenylated molybdopterin (R09726, EC 2.7.7.75). Catalysed by gephyrin: 102718830.
5) Adenylated molybdopterin <=> Molybdoenzyme molybdenum cofactor. Adenylated molybdopterin + Molybdate <=> Molybdoenzyme molybdenum cofactor + AMP + H2O (R09735, EC 2.10.1.1). Catalysed by gephyrin: 102718830.

## Adenine ribonucleotide biosynthesis, IMP => ADP,ATP (module M00049, complete in this genome)
1) IMP <=> N6-(1,2-Dicarboxyethyl)-AMP. GTP + IMP + L-Aspartate <=> GDP + Orthophosphate + N6-(1,2-Dicarboxyethyl)-AMP (R01135, EC 6.3.4.4). Catalysed by adenylosuccinate synthase: 102704958, 102707019.
2) N6-(1,2-Dicarboxyethyl)-AMP <=> AMP. N6-(1,2-Dicarboxyethyl)-AMP <=> Fumarate + AMP (R01083, EC 4.3.2.2). Catalysed by adenylosuccinate lyase: 102703565.
3) AMP <=> ADP. ATP + AMP <=> 2 ADP (R00127, EC 2.7.4.3). Catalysed by adenylate kinase: 102705700, 102708843, 102711176, 102711252, 102712558, 102716467, 102722416; adenylate kinase: 102718139.
4) ADP <=> ATP. ATP + NDP <=> ADP + Nucleoside triphosphate (R00331, EC 2.7.4.6). Catalysed by nucleoside-diphosphate kinase: 102713577, 102715036, 102715809.

## Abscisic acid biosynthesis, plants, 9'-cis-neoxanthin/9-cis-violaxanthin => abscisic acid (module M00372, complete in this genome)
1) 9'-cis-Neoxanthin <=> Xanthoxin. 9'-cis-Neoxanthin + Oxygen <=> Xanthoxin + C25-Allenic-apo-aldehyde (R06952, EC 1.13.11.51). Catalysed by 9-cis-epoxycarotenoid dioxygenase: 102709247, 102709942, 102710691, 102717690, 102719350, 102719521.
2) New starting compound: 9-cis-Violaxanthin <=> Xanthoxin. 9-cis-Violaxanthin + Oxygen <=> Xanthoxin + C25-Epoxy-apo-aldehyde (R06953, EC 1.13.11.51). Catalysed by 9-cis-epoxycarotenoid dioxygenase: 102709247, 102709942, 102710691, 102717690, 102719350, 102719521.
3) Xanthoxin <=> Abscisic aldehyde. Xanthoxin + NAD+ <=> Abscisic aldehyde + NADH + H+ (R06954, EC 1.1.1.288). Catalysed by xanthoxin dehydrogenase: 102708142.
4) Abscisic aldehyde <=> Abscisate. Abscisic aldehyde + H2O + Oxygen <=> Abscisate + Hydrogen peroxide (R06957, EC 1.2.3.14). Catalysed by abscisic-aldehyde oxidase: 102705736, 102707693, 102720537.

## C4-dicarboxylic acid cycle, NADP - malic enzyme type (module M00172, complete in this genome)
1) Phosphoenolpyruvate <=> Oxaloacetate. Reaction R00345 (102700381, 102703887, 102708123, 102709305, 102709779, 102711100), as in step 1 of module M00171.
2) Oxaloacetate <=> (S)-Malate. (S)-Malate + NADP+ <=> Oxaloacetate + NADPH + H+ (R00343, EC 1.1.1.82). Catalysed by malate dehydrogenase (NADP+): 102709764.
3) (S)-Malate <=> Pyruvate + CO2. (S)-Malate + NADP+ <=> Pyruvate + CO2 + NADPH + H+ (R00216, EC 1.1.1.40). Catalysed by malate dehydrogenase (oxaloacetate-decarboxylating)(NADP+): 102711200, 102715205, 102719626, 102722532.
4) Pyruvate <=> Phosphoenolpyruvate. Reaction R00206 (102705327, 102711981), as in step 8 of module M00171.

## Glycine cleavage system (module M00621, complete in this genome)
1) Glycine + Lipoylprotein <=> [Protein]-S8-aminomethyldihydrolipoyllysine + CO2 (R03425, EC 1.4.4.2). Catalysed by glycine cleavage system P protein (glycine dehydrogenase): 102709219.
2) [Protein]-S8-aminomethyldihydrolipoyllysine + Tetrahydrofolate <=> Dihydrolipoylprotein + 5,10-Methylenetetrahydrofolate + Ammonia (R04125, EC 2.1.2.10). Catalysed by glycine cleavage system T protein (aminomethyltransferase): 102720602.
3) Dihydrolipoylprotein <=> Lipoylprotein. Dihydrolipoylprotein + NAD+ <=> Lipoylprotein + NADH + H+ (R03815, EC 1.8.1.4). Catalysed by dihydrolipoyl dehydrogenase: 102707264, 102708656, 102712318.
4) From the substrate of step 2: Glycine + Tetrahydrofolate <=> Ammonia + 5,10-Methylenetetrahydrofolate. Reaction R01221 (102709219, 102707264, 102708656, 102712318, 102720602, 102702040, 102703650, 102705353), as in step 10 of module M00532.

## Leucine biosynthesis, 2-oxoisovalerate => 2-oxoisocaproate (module M00432, complete in this genome)
1) 3-Methyl-2-oxobutanoic acid + Acetyl-CoA <=> alpha-Isopropylmalate. alpha-Isopropylmalate + CoA <=> Acetyl-CoA + 3-Methyl-2-oxobutanoic acid + H2O (R01213, EC 2.3.3.13). Catalysed by 2-isopropylmalate synthase: 102700842, 102719164.
2) alpha-Isopropylmalate => (2R,3S)-3-Isopropylmalate. alpha-Isopropylmalate <=> 2-Isopropylmaleate + H2O (R03968, EC 4.2.1.33). Catalysed by 3-isopropylmalate/(R)-2-methylmalate dehydratase large subunit: 102714893; 3-isopropylmalate/(R)-2-methylmalate dehydratase small subunit: 102717315. Then: (2R,3S)-3-Isopropylmalate <=> 2-Isopropylmaleate + H2O (R04001, EC 4.2.1.33). Catalysed by 3-isopropylmalate/(R)-2-methylmalate dehydratase large subunit: 102714893; 3-isopropylmalate/(R)-2-methylmalate dehydratase small subunit: 102717315.
3) (2R,3S)-3-Isopropylmalate <=> 4-Methyl-2-oxopentanoate. (2R,3S)-3-Isopropylmalate + NAD+ <=> (2S)-2-Isopropyl-3-oxosuccinate + NADH + H+ (R04426, EC 1.1.1.85). Catalysed by 3-isopropylmalate dehydrogenase: 102700224. Then: 4-Methyl-2-oxopentanoate + CO2 <=> (2S)-2-Isopropyl-3-oxosuccinate (R01652). Non-enzymatic.

## Fatty acid biosynthesis, initiation (module M00082, complete in this genome)
1) Acetyl-CoA <=> Malonyl-CoA. ATP + Acetyl-CoA + HCO3- <=> ADP + Orthophosphate + Malonyl-CoA (R00742, EC 6.4.1.2). Catalysed by acetyl-CoA carboxylase / biotin carboxylase 1: 102702377, 102722424.
2) Malonyl-CoA <=> Malonyl-[acyl-carrier protein]. Malonyl-CoA + Acyl-carrier protein <=> CoA + Malonyl-[acyl-carrier protein] (R01626, EC 2.3.1.39). Catalysed by [acyl-carrier-protein] S-malonyltransferase: 102717695.
3) From the substrate of step 1: Acetyl-CoA <=> Acetyl-[acyl-carrier protein]. Reaction R01624. No gene is listed for this step.
4) Acetyl-[acyl-carrier protein] + Malonyl-[acyl-carrier protein] <=> Acetoacetyl-[acp]. Reaction R04355 (102706574, 102709559, 102710040, 102710482, 102718625), as in step 1 of module M00083.
* Alternative to steps 3-4: Acetyl-CoA + Malonyl-[acyl-carrier protein] <=> Acetoacetyl-[acp]. Acetyl-CoA + Malonyl-[acyl-carrier protein] <=> Acetoacetyl-[acp] + CoA + CO2 (R10707, EC 2.3.1.180). Catalysed by 3-oxoacyl-[acyl-carrier-protein] synthase III: 102704795.

## Triacylglycerol biosynthesis (module M00089, complete in this genome)
1) sn-Glycerol 3-phosphate <=> 1-Acyl-sn-glycerol 3-phosphate. sn-Glycerol 3-phosphate + Acyl-CoA <=> 1-Acyl-sn-glycerol 3-phosphate + CoA (R00851, EC 2.3.1.15). Catalysed by glycerol-3-phosphate O-acyltransferase: 102709032; glycerol-3-phosphate O-acyltransferase 3/4: 102711991; glycerol-3-phosphate acyltransferase: 102699312, 102703463, 102705835, 102705911, 102707737, 102708111, 102711351, 102717114, 102717665, 102719149, 102720293, 102720564, 121055994.
2) 1-Acyl-sn-glycerol 3-phosphate <=> Phosphatidate. Phosphatidate + CoA <=> 1-Acyl-sn-glycerol 3-phosphate + Acyl-CoA (R02241, EC 2.3.1.51). Catalysed by 1-acyl-sn-glycerol-3-phosphate acyltransferase: 102711463; lysocardiolipin and lysophospholipid acyltransferase: 102718739, 102722062; lysophospholipid acyltransferase: 102714528; lysophosphatidic acid acyltransferase / lysophosphatidylinositol acyltransferase: 102707817; TAG lipase / steryl ester hydrolase / phospholipase A2 / LPA acyltransferase: 102701344, 102703733.
3) Phosphatidate <=> 1,2-Diacyl-sn-glycerol. Phosphatidate + H2O <=> 1,2-Diacyl-sn-glycerol + Orthophosphate (R02239, EC 3.1.3.4). Catalysed by phosphatidate phosphatase LPIN: 102716038, 102718126.
4) 1,2-Diacyl-sn-glycerol <=> Triacylglycerol. Triacylglycerol + CoA <=> 1,2-Diacyl-sn-glycerol + Acyl-CoA (R02251, EC 2.3.1.20). Catalysed by diacylglycerol O-acyltransferase 1: 102716701, 102716784; diacylglycerol O-acyltransferase 2, plant: 102707405, 102709997; diacylglycerol O-acyltransferase 3, plant: 102709924.

## Lipoic acid biosynthesis, plants and bacteria, octanoyl-ACP => dihydrolipoyl-E2/H (module M00881, complete in this genome)
1) Octanoyl-[acp] <=> [Lipoyl-carrier protein E2]-N6-octanoyl-L-lysine. Octanoyl-[acp] + Lipoyl-carrier protein E2 <=> [Lipoyl-carrier protein E2]-N6-octanoyl-L-lysine + Acyl-carrier protein (R12427, EC 2.3.1.181). Catalysed by lipoyl(octanoyl) transferase: 102704026.
2) [Lipoyl-carrier protein E2]-N6-octanoyl-L-lysine <=> Enzyme N6-(dihydrolipoyl)lysine. [Lipoyl-carrier protein E2]-N6-octanoyl-L-lysine + [Fe-S] cluster scaffold protein carrying a [4Fe-4S]2+ cluster + 2 S-Adenosyl-L-methionine + 2 Reduced [2Fe-2S] ferredoxin + 8 H+ <=> Enzyme N6-(dihydrolipoyl)lysine + [Fe-S] cluster scaffold protein + 2 Hydrogen sulfide + 4 Fe2+ + 2 L-Methionine + 2 5'-Deoxyadenosine + 2 Oxidized [2Fe-2S] ferredoxin (R12423, EC 2.8.1.8). Catalysed by lipoyl synthase: 102702064, 102716211, 102719869.
3) From the substrate of step 1: Octanoyl-[acp] <=> [Glycine cleavage system H]-N6-octanoyl-L-lysine. Octanoyl-[acp] + Glycine cleavage system H <=> [Glycine cleavage system H]-N6-octanoyl-L-lysine + Acyl-carrier protein (R12428, EC 2.3.1.181). Catalysed by lipoyl(octanoyl) transferase: 102704026; lipoyl(octanoyl) transferase 2: 102712235.
4) [Glycine cleavage system H]-N6-octanoyl-L-lysine <=> Dihydrolipoylprotein. [Glycine cleavage system H]-N6-octanoyl-L-lysine + [Fe-S] cluster scaffold protein carrying a [4Fe-4S]2+ cluster + 2 S-Adenosyl-L-methionine + 2 Reduced [2Fe-2S] ferredoxin + 8 H+ <=> Dihydrolipoylprotein + [Fe-S] cluster scaffold protein + 2 Hydrogen sulfide + 4 Fe2+ + 2 L-Methionine + 2 5'-Deoxyadenosine + 2 Oxidized [2Fe-2S] ferredoxin (R12424, EC 2.8.1.8). Catalysed by lipoyl synthase: 102702064, 102716211, 102719869.

## UDP-GlcNAc biosynthesis, eukaryotes, Fru-6P => UDP-GlcNAc (module M00892, complete in this genome)
1) D-Fructose 6-phosphate <=> D-Glucosamine 6-phosphate. L-Glutamine + D-Fructose 6-phosphate <=> L-Glutamate + D-Glucosamine 6-phosphate (R00768, EC 2.6.1.16). Catalysed by glutamine---fructose-6-phosphate transaminase (isomerizing): 102710533, 102717572.
2) D-Glucosamine 6-phosphate <=> N-Acetyl-D-glucosamine 6-phosphate. Acetyl-CoA + D-Glucosamine 6-phosphate <=> CoA + N-Acetyl-D-glucosamine 6-phosphate (R02058, EC 2.3.1.4). Catalysed by glucosamine-phosphate N-acetyltransferase: 102710235, 102711676.
3) N-Acetyl-D-glucosamine 6-phosphate <=> N-Acetyl-alpha-D-glucosamine 1-phosphate (R08193, EC 5.4.2.3). Catalysed by phosphoacetylglucosamine mutase: 102708260.
4) N-Acetyl-alpha-D-glucosamine 1-phosphate <=> UDP-N-acetyl-alpha-D-glucosamine. UTP + N-Acetyl-alpha-D-glucosamine 1-phosphate <=> Diphosphate + UDP-N-acetyl-alpha-D-glucosamine (R00416, EC 2.7.7.23). Catalysed by UDP-N-acetylglucosamine/UDP-N-acetylgalactosamine diphosphorylase: 102714456, 102718477.

## Phenylalanine biosynthesis, chorismate => arogenate => phenylalanine (module M00910, complete in this genome)
1) Chorismate <=> Prephenate (R01715, EC 5.4.99.5). Catalysed by chorismate mutase: 102707073, 102714259, 102716647, 102721295.
2) Prephenate <=> L-Arogenate. Oxaloacetate + L-Arogenate <=> L-Aspartate + Prephenate (R01731, EC 2.6.1.78). Catalysed by bifunctional aspartate aminotransferase and glutamate/aspartate-prephenate aminotransferase: 102703547. Alternatively: L-Arogenate + 2-Oxoglutarate <=> Prephenate + L-Glutamate (R07276, EC 2.6.1.79). Catalysed by bifunctional aspartate aminotransferase and glutamate/aspartate-prephenate aminotransferase: 102703547.
3) L-Arogenate <=> L-Phenylalanine. L-Arogenate <=> L-Phenylalanine + H2O + CO2 (R00691, EC 4.2.1.51, 4.2.1.91). Catalysed by arogenate/prephenate dehydratase: 102702828, 102710319, 102714675, 102720319, 102720918, 102721007.

## Proline metabolism (module M00972, complete in this genome)
1) L-Ornithine <=> L-Glutamate 5-semialdehyde. L-Ornithine + 2-Oxoglutarate <=> L-Glutamate 5-semialdehyde + L-Glutamate (R00667, EC 2.6.1.13). Catalysed by ornithine--oxo-acid transaminase: 102716303.
2) L-Glutamate 5-semialdehyde <=> (S)-1-Pyrroline-5-carboxylate. L-Glutamate 5-semialdehyde <=> (S)-1-Pyrroline-5-carboxylate + H2O (R03314). Non-enzymatic.
3) (S)-1-Pyrroline-5-carboxylate <=> L-Proline. L-Proline + NAD+ <=> (S)-1-Pyrroline-5-carboxylate + NADH + H+ (R01248, EC 1.5.1.2). Catalysed by pyrroline-5-carboxylate reductase: 102700811, 102704573. Alternatively: L-Proline + NADP+ <=> (S)-1-Pyrroline-5-carboxylate + NADPH + H+ (R01251, EC 1.5.1.2). Catalysed by pyrroline-5-carboxylate reductase: 102700811, 102704573.
4) L-Proline <=> (S)-1-Pyrroline-5-carboxylate. L-Proline + Quinone <=> (S)-1-Pyrroline-5-carboxylate + Hydroquinone (R01253, EC 1.5.5.2). Catalysed by proline dehydrogenase: 102713309.

## Thiamine salvage pathway, HMP/HET => TMP (module M00899, complete in this genome)
1) 5-(2-Hydroxyethyl)-4-methylthiazole <=> 4-Methyl-5-(2-phosphooxyethyl)thiazole. ATP + 5-(2-Hydroxyethyl)-4-methylthiazole <=> ADP + 4-Methyl-5-(2-phosphooxyethyl)thiazole (R04448, EC 2.7.1.50). Catalysed by hydroxyethylthiazole kinase: 102702431.
2) New starting compound: 4-Amino-5-hydroxymethyl-2-methylpyrimidine <=> 4-Amino-2-methyl-5-(phosphooxymethyl)pyrimidine. ATP + 4-Amino-5-hydroxymethyl-2-methylpyrimidine <=> ADP + 4-Amino-2-methyl-5-(phosphooxymethyl)pyrimidine (R03471, EC 2.7.1.49). Catalysed by hydroxymethylpyrimidine kinase / phosphomethylpyrimidine kinase / thiamine-phosphate diphosphorylase: 102701683.
3) 4-Amino-2-methyl-5-(phosphooxymethyl)pyrimidine <=> 4-Amino-5-hydroxymethyl-2-methylpyrimidine diphosphate. Reaction R04509 (102701683), as in step 4 of module M00897.
4) 4-Amino-5-hydroxymethyl-2-methylpyrimidine diphosphate + 4-Methyl-5-(2-phosphooxyethyl)thiazole <=> Thiamin monophosphate. 4-Amino-5-hydroxymethyl-2-methylpyrimidine diphosphate + 4-Methyl-5-(2-phosphooxyethyl)thiazole <=> Diphosphate + Thiamin monophosphate (R03223, EC 2.5.1.3). Catalysed by hydroxymethylpyrimidine kinase / phosphomethylpyrimidine kinase / thiamine-phosphate diphosphorylase: 102701683.

## Melatonin biosynthesis, plants, tryptophan => serotonin => melatonin (module M00936, complete in this genome)
1) L-Tryptophan <=> Tryptamine. L-Tryptophan <=> Tryptamine + CO2 (R00685, EC 4.1.1.105, 4.1.1.28). Catalysed by aromatic-L-amino-acid/L-tryptophan decarboxylase: 102709875, 102711454, 102711724, 102717726.
2) Tryptamine <=> Serotonin. Tryptamine + [Reduced NADPH---hemoprotein reductase] + Oxygen <=> Serotonin + [Oxidized NADPH---hemoprotein reductase] + H2O (R12659, EC 1.14.14.186). Catalysed by tryptamine 5-hydroxylase: 102702432.
3) Serotonin <=> N-Acetylserotonin. Acetyl-CoA + Serotonin <=> CoA + N-Acetylserotonin (R02911, EC 2.3.1.87). Catalysed by aralkylamine N-acetyltransferase: 102701448, 102708173.
4) N-Acetylserotonin <=> Melatonin. S-Adenosyl-L-methionine + N-Acetylserotonin <=> S-Adenosyl-L-homocysteine + Melatonin (R03130, EC 2.1.1.4). Catalysed by caffeic acid 3-O-methyltransferase / acetylserotonin O-methyltransferase / flavone 3'-O-methyltransferase: 102717362.

## Lutein biosynthesis, plants, lycopene => lutein (module M01040, complete in this genome)
1) Lycopene <=> delta-Carotene (R06963, EC 5.5.1.18). Catalysed by lycopene epsilon-cyclase: 102717564.
2) delta-Carotene <=> alpha-Carotene (R06962, EC 5.5.1.19). Catalysed by lycopene beta-cyclase: 102699266, 102712228.
3) alpha-Carotene <=> Zeinoxanthin. alpha-Carotene + 2 Reduced ferredoxin + H+ + Oxygen <=> Zeinoxanthin + 2 Oxidized ferredoxin + H2O (R07530, EC 1.14.15.24, 1.14.-.-). Catalysed by beta-carotene 3-hydroxylase: 102701304, 102710199, 102719474; beta-ring hydroxylase: 102720684.
4) Zeinoxanthin <=> Lutein. Zeinoxanthin + [Reduced NADPH---hemoprotein reductase] + Oxygen <=> Lutein + [Oxidized NADPH---hemoprotein reductase] + H2O (R07531, EC 1.14.14.158). Catalysed by carotenoid epsilon hydroxylase: 102700091.

## Xanthophyll cycle (module M01046, complete in this genome)
1) Violaxanthin <=> Antheraxanthin. Violaxanthin + Ascorbate <=> Antheraxanthin + Dehydroascorbate + H2O (R07178, EC 1.23.5.1). Catalysed by violaxanthin de-epoxidase: 102708144.
2) Antheraxanthin <=> Zeaxanthin. Antheraxanthin + Ascorbate <=> Zeaxanthin + Dehydroascorbate + H2O (R07179, EC 1.23.5.1). Catalysed by violaxanthin de-epoxidase: 102708144.
3) Zeaxanthin <=> Antheraxanthin. Zeaxanthin + 2 Reduced ferredoxin + 2 H+ + Oxygen <=> Antheraxanthin + 2 Oxidized ferredoxin + H2O (R06946, EC 1.14.15.21). Catalysed by zeaxanthin epoxidase: 102712906.
4) Antheraxanthin <=> Violaxanthin. Antheraxanthin + 2 Reduced ferredoxin + 2 H+ + Oxygen <=> Violaxanthin + 2 Oxidized ferredoxin + H2O (R06947, EC 1.14.15.21). Catalysed by zeaxanthin epoxidase: 102712906.

## Zeaxanthin biosynthesis, lycopene => beta-carotene => zeaxanthin (module M01045, complete in this genome)
1) Lycopene <=> gamma-Carotene (R05341, EC 5.5.1.19). Catalysed by lycopene beta-cyclase: 102699266, 102712228.
2) gamma-Carotene <=> beta-Carotene (R03824, EC 5.5.1.19). Catalysed by lycopene beta-cyclase: 102699266, 102712228.
3) beta-Carotene => beta-Cryptoxanthin. beta-Carotene + 2 Reduced ferredoxin + H+ + Oxygen <=> beta-Cryptoxanthin + 2 Oxidized ferredoxin + H2O (R07558, EC 1.14.15.24, 1.14.-.-). Catalysed by beta-carotene 3-hydroxylase: 102701304, 102710199, 102719474; beta-ring hydroxylase: 102720684.
4) beta-Cryptoxanthin => Zeaxanthin. beta-Cryptoxanthin + 2 Reduced ferredoxin + H+ + Oxygen <=> Zeaxanthin + 2 Oxidized ferredoxin + H2O (R07559, EC 1.14.15.24, 1.14.-.-). Catalysed by beta-carotene 3-hydroxylase: 102701304, 102710199, 102719474; beta-ring hydroxylase: 102720684.

## Serine biosynthesis, glycerate-3P => serine (module M00020, complete in this genome)
1) 3-Phospho-D-glycerate <=> 3-Phosphonooxypyruvate. 3-Phospho-D-glycerate + NAD+ <=> 3-Phosphonooxypyruvate + NADH + H+ (R01513, EC 1.1.1.95). Catalysed by D-3-phosphoglycerate dehydrogenase / 2-oxoglutarate reductase: 102710613, 102713271, 102720719.
2) 3-Phosphonooxypyruvate <=> O-Phospho-L-serine. O-Phospho-L-serine + 2-Oxoglutarate <=> 3-Phosphonooxypyruvate + L-Glutamate (R04173, EC 2.6.1.52). Catalysed by phosphoserine aminotransferase: 102715193.
3) O-Phospho-L-serine <=> L-Serine. O-Phospho-L-serine + H2O <=> L-Serine + Orthophosphate (R00582, EC 3.1.3.3). Catalysed by phosphoserine phosphatase: 102706980.

## GABA (gamma-Aminobutyrate) shunt (module M00027, complete in this genome)
1) L-Glutamate <=> 4-Aminobutanoate. L-Glutamate <=> 4-Aminobutanoate + CO2 (R00261, EC 4.1.1.15). Catalysed by glutamate decarboxylase: 102699495, 102700613, 102707421, 102717970, 102718810.
2) 4-Aminobutanoate <=> Succinate semialdehyde. 4-Aminobutanoate + Pyruvate <=> Succinate semialdehyde + L-Alanine (R10178, EC 2.6.1.96). Catalysed by 4-aminobutyrate---pyruvate transaminase: 102701536, 102702002, 102702310.
3) Succinate semialdehyde <=> Succinate. Succinate semialdehyde + NAD+ + H2O <=> Succinate + NADH + H+ (R00713, EC 1.2.1.24). Catalysed by succinate-semialdehyde dehydrogenase, mitochondrial: 102706353.

## Ethylene biosynthesis, methionine => ethylene (module M00368, complete in this genome)
1) L-Methionine <=> S-Adenosyl-L-methionine. Reaction R00177 (102706694, 102709077, 102713783), as in step 1 of module M00034.
2) S-Adenosyl-L-methionine <=> 1-Aminocyclopropane-1-carboxylate. S-Adenosyl-L-methionine <=> 1-Aminocyclopropane-1-carboxylate + 5'-Methylthioadenosine (R00179, EC 4.4.1.14). Catalysed by 1-aminocyclopropane-1-carboxylate synthase: 102701155, 102701486, 102716218, 102720524; 1-aminocyclopropane-1-carboxylate synthase 1/2/6: 102709919.
3) 1-Aminocyclopropane-1-carboxylate <=> Ethylene. 1-Aminocyclopropane-1-carboxylate + Ascorbate + Oxygen <=> Ethylene + Cyanide ion + Dehydroascorbate + CO2 + 2 H2O (R07214, EC 1.14.17.4). Catalysed by aminocyclopropanecarboxylate oxidase: 102702762, 102702913, 102704086, 102706500, 102712043, 102712857, 102717708, 102717987.

## C10-C20 isoprenoid biosynthesis, bacteria (module M00364, complete in this genome)
1) Dimethylallyl diphosphate + Isopentenyl diphosphate <=> Geranyl diphosphate. Dimethylallyl diphosphate + Isopentenyl diphosphate <=> Diphosphate + Geranyl diphosphate (R01658, EC 2.5.1.1). Catalysed by farnesyl diphosphate synthase: 102701119, 102705913, 102717148, 102717426; geranylgeranyl diphosphate synthase, type II: 102708453, 102711116, 102712615; geranyl diphosphate synthase: 102711165, 102714758.
2) Geranyl diphosphate + Isopentenyl diphosphate <=> trans,trans-Farnesyl diphosphate. Geranyl diphosphate + Isopentenyl diphosphate <=> Diphosphate + trans,trans-Farnesyl diphosphate (R02003, EC 2.5.1.10). Catalysed by farnesyl diphosphate synthase: 102701119, 102705913, 102717148, 102717426; geranylgeranyl diphosphate synthase, type II: 102708453, 102711116, 102712615.
3) trans,trans-Farnesyl diphosphate + Isopentenyl diphosphate <=> Geranylgeranyl diphosphate. trans,trans-Farnesyl diphosphate + Isopentenyl diphosphate <=> Diphosphate + Geranylgeranyl diphosphate (R02061, EC 2.5.1.29). Catalysed by geranylgeranyl diphosphate synthase, type II: 102708453, 102711116, 102712615.

## Inositol phosphate metabolism, Ins(1,3,4)P3 => phytate (module M00132, complete in this genome)
1) 1D-myo-Inositol 1,3,4-trisphosphate <=> 1D-myo-Inositol 1,3,4,6-tetrakisphosphate. ATP + 1D-myo-Inositol 1,3,4-trisphosphate <=> ADP + 1D-myo-Inositol 1,3,4,6-tetrakisphosphate (R03429, EC 2.7.1.159). Catalysed by inositol-1,3,4-trisphosphate 5/6-kinase / inositol-tetrakisphosphate 1-kinase: 102699763, 102705982, 102706787, 102709030, 102711679; inositol-1,3,4-trisphosphate 5/6-kinase: 102702781.
2) 1D-myo-Inositol 1,3,4,6-tetrakisphosphate <=> 1D-myo-Inositol 1,3,4,5,6-pentakisphosphate. ATP + 1D-myo-Inositol 1,3,4,6-tetrakisphosphate <=> ADP + 1D-myo-Inositol 1,3,4,5,6-pentakisphosphate (R03478, EC 2.7.1.140). Catalysed by inositol-polyphosphate multikinase: 102703374.
3) 1D-myo-Inositol 1,3,4,5,6-pentakisphosphate <=> Phytic acid. Phytic acid + ADP <=> 1D-myo-Inositol 1,3,4,5,6-pentakisphosphate + ATP (R05202, EC 2.7.1.158). Catalysed by inositol-pentakisphosphate 2-kinase: 102721267.

## Flavonoid biosynthesis, naringenin => pelargonidin (module M00138, complete in this genome)
1) Naringenin <=> Dihydrokaempferol. Naringenin + 2-Oxoglutarate + Oxygen <=> Dihydrokaempferol + Succinate + CO2 (R02444, EC 1.14.11.9). Catalysed by naringenin 3-dioxygenase: 102719670.
2) Dihydrokaempferol <=> cis-3,4-Leucopelargonidin. cis-3,4-Leucopelargonidin + NADP+ <=> Dihydrokaempferol + NADPH + H+ (R03123, EC 1.1.1.219). Catalysed by bifunctional dihydroflavonol 4-reductase/flavanone 4-reductase: 102721875.
3) cis-3,4-Leucopelargonidin <=> Pelargonidin. cis-3,4-Leucopelargonidin + 2-Oxoglutarate + Oxygen <=> Pelargonidin + Succinate + CO2 + 2 H2O (R04276, EC 1.14.20.4). Catalysed by anthocyanidin synthase: 102706901, 121053936.

## Proline biosynthesis, glutamate => proline (module M00015, complete in this genome)
1) L-Glutamate <=> L-Glutamyl 5-phosphate. ATP + L-Glutamate <=> ADP + L-Glutamyl 5-phosphate (R00239, EC 2.7.2.11). Catalysed by delta-1-pyrroline-5-carboxylate synthetase: 102710073, 102710124.
2) L-Glutamyl 5-phosphate <=> L-Glutamate 5-semialdehyde. L-Glutamate 5-semialdehyde + Orthophosphate + NADP+ <=> L-Glutamyl 5-phosphate + NADPH + H+ (R03313, EC 1.2.1.41). Catalysed by delta-1-pyrroline-5-carboxylate synthetase: 102710073, 102710124.
3) L-Glutamate 5-semialdehyde <=> (S)-1-Pyrroline-5-carboxylate. L-Glutamate 5-semialdehyde <=> (S)-1-Pyrroline-5-carboxylate + H2O (R03314). Non-enzymatic.
4) (S)-1-Pyrroline-5-carboxylate <=> L-Proline. Reaction R01251 (102700811, 102704573), as in step 3 of module M00972.

## Acylglycerol degradation (module M00098, complete in this genome)
1) Triacylglycerol <=> 1,2-Diacyl-sn-glycerol. Triacylglycerol + H2O <=> 1,2-Diacyl-sn-glycerol + Fatty acid (R02250, EC 3.1.1.3). Catalysed by TAG lipase / steryl ester hydrolase / phospholipase A2 / LPA acyltransferase: 102701344, 102703733.
2) 1,2-Diacyl-sn-glycerol <=> 1-Acylglycerol. 1,2-Diacyl-sn-glycerol + H2O <=> 1-Acylglycerol + Fatty acid (R02687, EC 3.1.1.3). Catalysed by TAG lipase / steryl ester hydrolase / phospholipase A2 / LPA acyltransferase: 102701344, 102703733.
3) 1-Acylglycerol <=> Glycerol. 1-Acylglycerol + H2O <=> Glycerol + Fatty acid (R01351, EC 3.1.1.23). Catalysed by acylglycerol lipase: 102709523, 102717650, 102718166, 102721098.

## Betaine biosynthesis, choline => betaine (module M00555, complete in this genome)
1) Choline <=> Betaine aldehyde. Choline + Oxygen + 2 Reduced ferredoxin + 2 H+ <=> Betaine aldehyde + 2 H2O + 2 Oxidized ferredoxin (R07409, EC 1.14.15.7). Catalysed by choline monooxygenase: 102701835.
2) Betaine aldehyde <=> Betaine. Betaine aldehyde + NAD+ + H2O <=> Betaine + NADH + 2 H+ (R02565, EC 1.2.1.8). Catalysed by betaine-aldehyde dehydrogenase: 102721269, 102722979; aldehyde dehydrogenase family 7 member A1: 102721194. Alternatively: Betaine aldehyde + NADP+ + H2O <=> Betaine + NADPH + 2 H+ (R02566, EC 1.2.1.8). Catalysed by betaine-aldehyde dehydrogenase: 102721269, 102722979; aldehyde dehydrogenase family 7 member A1: 102721194.

## Assimilatory nitrate reduction, nitrate => ammonia (module M00531, complete in this genome)
1) Nitrate <=> Nitrite. Nitrite + NAD+ + H2O <=> Nitrate + NADH + H+ (R00794, EC 1.7.1.1, 1.7.1.2). Catalysed by nitrate reductase (NAD(P)H): 102716852, 102717821. Alternatively: Nitrite + NADP+ + H2O <=> Nitrate + NADPH + H+ (R00796, EC 1.7.1.2, 1.7.1.3). Catalysed by nitrate reductase (NAD(P)H): 102716852, 102717821.
2) Nitrite <=> Ammonia. Ammonia + 2 H2O + 6 Oxidized ferredoxin <=> Nitrite + 6 Reduced ferredoxin + 6 H+ (R00790, EC 1.7.7.1). Catalysed by ferredoxin-nitrite reductase: 102699567.

## Pectin degradation (module M00081, complete in this genome)
1) Pectin <=> Pectate. Pectin + n H2O <=> n Methanol + Pectate (R02362, EC 3.1.1.11). Catalysed by pectinesterase: 102701288, 102703051, 102704747, 102708301, 102708302, 102710136, 102710352, 102710785, 102711966, 102712414, 102713032, 102713212, 102715532, 102717084, 102717601, 102719516, 102719530, 102720066, 102721690, 102721698, 102723005, 102723054.
2) Pectate <=> Digalacturonate. Pectate + H2O <=> Digalacturonate + Pectate (R02360, EC 3.2.1.15). Catalysed by polygalacturonase: 102701705, 102705334, 102707910, 102708193, 102712549, 102713098, 102713790, 102714204, 102715538, 102716646.
3) Digalacturonate <=> D-Galacturonate. Digalacturonate + H2O <=> 2 D-Galacturonate (R07413, EC 3.2.1.67). Catalysed by galacturan 1,4-alpha-galacturonidase: 102700259, 102703551, 102705347, 102715311, 102717291, 102719025, 102720715, 102720995.

## Phosphatidylethanolamine (PE) biosynthesis, ethanolamine => PE (module M00092, complete in this genome)
1) Ethanolamine <=> Ethanolamine phosphate. ATP + Ethanolamine <=> ADP + Ethanolamine phosphate (R01468, EC 2.7.1.82). Catalysed by ethanolamine kinase: 102720357; choline/ethanolamine kinase: 102713685, 102717934, 102721928.
2) Ethanolamine phosphate <=> CDP-ethanolamine. CTP + Ethanolamine phosphate <=> Diphosphate + CDP-ethanolamine (R02038, EC 2.7.7.14). Catalysed by ethanolamine-phosphate cytidylyltransferase: 102706061, 102716821, 102721101.
3) CDP-ethanolamine <=> Phosphatidylethanolamine. CDP-ethanolamine + 1,2-Diacyl-sn-glycerol <=> CMP + Phosphatidylethanolamine (R02057, EC 2.7.8.1). Catalysed by ethanolaminephosphotransferase: 102709707, 102710791.

## Arginine biosynthesis, ornithine => arginine (module M00844, complete in this genome)
1) Carbamoyl phosphate + L-Ornithine <=> L-Citrulline. Carbamoyl phosphate + L-Ornithine <=> Orthophosphate + L-Citrulline (R01398, EC 2.1.3.3). Catalysed by ornithine carbamoyltransferase: 102703845.
2) L-Citrulline + L-Aspartate <=> N-(L-Arginino)succinate. ATP + L-Citrulline + L-Aspartate <=> AMP + Diphosphate + N-(L-Arginino)succinate (R01954, EC 6.3.4.5). Catalysed by argininosuccinate synthase: 102715907.
3) N-(L-Arginino)succinate <=> L-Arginine + Fumarate. N-(L-Arginino)succinate <=> Fumarate + L-Arginine (R01086, EC 4.3.2.1). Catalysed by argininosuccinate lyase: 102721529.

## UDP-Xyl/L-Ara biosynthesis, UDP-Glc => UDP-Xyl => UDP-L-Ala (module M00997, complete in this genome)
1) UDP-glucose <=> UDP-glucuronate. UDP-glucose + H2O + 2 NAD+ <=> UDP-glucuronate + 2 NADH + 2 H+ (R00286, EC 1.1.1.22). Catalysed by UDPglucose 6-dehydrogenase: 102703473, 102707448, 102707729, 102708867, 102723033.
2) UDP-glucuronate <=> UDP-D-xylose. UDP-glucuronate <=> UDP-D-xylose + CO2 (R01384, EC 4.1.1.35). Catalysed by UDP-glucuronate decarboxylase: 102700099, 102700853, 102700896, 102708728, 102716764, 102721250; UDP-apiose/xylose synthase: 102710452.
3) UDP-D-xylose <=> UDP-L-arabinose. UDP-L-arabinose <=> UDP-D-xylose (R01473, EC 5.1.3.5). Catalysed by UDP-arabinose 4-epimerase: 102702958, 102703697, 102705428.

## Sulfoquinovosyldiacylglycerol (SQDG) biosynthesis, glucose-1P => SQDG (module M01048, complete in this genome)
1) D-Glucose 1-phosphate <=> UDP-glucose. Reaction R00289 (102702411, 102708027, 102704348, 102717713), as in step 1 of module M00854.
2) UDP-glucose <=> UDP-6-sulfoquinovose. UDP-glucose + Sulfite <=> UDP-6-sulfoquinovose + H2O (R05775, EC 3.13.1.1). Catalysed by UDP-sulfoquinovose synthase: 102713186.
3) UDP-6-sulfoquinovose + 1,2-Diacyl-sn-glycerol <=> Sulfoquinovosyldiacylglycerol. UDP-6-sulfoquinovose + 1,2-Diacyl-sn-glycerol <=> Sulfoquinovosyldiacylglycerol + UDP (R06867). Catalysed by sulfoquinovosyltransferase: 102700221, 102710508, 102711739.

## UDP-L-Rha biosynthesis, UDP-Glc => UDP-L-Rha (module M01021, complete in this genome)
1) UDP-glucose <=> UDP-4-dehydro-6-deoxy-D-glucose. UDP-glucose <=> UDP-4-dehydro-6-deoxy-D-glucose + H2O (R00293, EC 4.2.1.76). Catalysed by UDP-glucose 4,6-dehydratase: 102703367, 102717048.
2) UDP-4-dehydro-6-deoxy-D-glucose <=> UDP-4-keto-rhamnose (R08704, EC 1.1.1.-, 5.1.3.-). Catalysed by 3,5-epimerase/4-reductase: 102712502.
3) UDP-4-keto-rhamnose <=> UDP-L-rhamnose. UDP-4-keto-rhamnose + NADPH + H+ <=> UDP-L-rhamnose + NADP+ (R08705, EC 1.1.1.-). Catalysed by 3,5-epimerase/4-reductase: 102712502.

## UDP-GlcA biosynthesis, myo-inositol => GlcA => UDP-GlcA (module M00994, complete in this genome)
1) myo-Inositol <=> D-Glucuronate. myo-Inositol + Oxygen <=> D-Glucuronate + H2O (R01184, EC 1.13.99.1). Catalysed by inositol oxygenase: 102721453.
2) D-Glucuronate <=> D-Glucuronate 1-phosphate. ATP + D-Glucuronate <=> ADP + D-Glucuronate 1-phosphate (R01476, EC 2.7.1.43). Catalysed by glucuronokinase: 102700277.
3) D-Glucuronate 1-phosphate <=> UDP-glucuronate. UTP + D-Glucuronate 1-phosphate <=> Diphosphate + UDP-glucuronate (R01381, EC 2.7.7.64). Catalysed by UDP-sugar pyrophosphorylase: 102704348.

## Assimilatory sulfate reduction, plants, sulfate => H2S (module M00987, complete in this genome)
1) Sulfate <=> Adenylyl sulfate. ATP + Sulfate <=> Diphosphate + Adenylyl sulfate (R00529, EC 2.7.7.4). Catalysed by 3'-phosphoadenosine 5'-phosphosulfate synthase: 102713996, 102720139.
2) Adenylyl sulfate <=> Sulfite. AMP + Sulfite + Glutathione disulfide <=> Adenylyl sulfate + 2 Glutathione (R05717, EC 1.8.4.9). Catalysed by adenylyl-sulfate reductase (glutathione): 102709478.
3) Sulfite <=> Hydrogen sulfide. Hydrogen sulfide + 6 Oxidized ferredoxin + 3 H2O <=> Sulfite + 6 Reduced ferredoxin + 6 H+ (R00859, EC 1.8.7.1). Catalysed by sulfite reductase (ferredoxin): 102719865.

## Cysteine biosynthesis, serine => cysteine (module M00021, complete in this genome)
1) L-Serine <=> O-Acetyl-L-serine. L-Serine + Acetyl-CoA <=> O-Acetyl-L-serine + CoA (R00586, EC 2.3.1.30). Catalysed by serine O-acetyltransferase: 102700123, 102709468, 102711134, 102715928, 102717386.
2) O-Acetyl-L-serine + Hydrogen sulfide <=> L-Cysteine. O-Acetyl-L-serine + Hydrogen sulfide <=> L-Cysteine + Acetate (R00897, EC 2.5.1.47). Catalysed by cysteine synthase: 102699315, 102704342, 102704408, 102707174, 102716388, 102716876, 102720436, 102720578; L-3-cyanoalanine synthase/ cysteine synthase: 102715851.
